Path2Models BMID000000141597: Chloroalkane and chloroalkene degradation
Organism: Streptococcus parauberis (strain KCTC 11537)
3 reactions and 15 genes.
The model assigns no subsystems; reactions are grouped by the KEGG pathway of their KEGG reaction, so a group may be only a fragment of its pathway. Arrows are two-way because the pipeline did not curate directions.

reaction | equation | compartment | EC | gene rule | PMID
MNXR15972_i: trans-3-Chloro-2-propene-1-ol:NAD+ oxidoreductase | H(+) + NADH(2-) + trans-3-Chloroallyl aldehyde <=> 3-chloroprop-2-en-1-ol + NAD(+) | intracellular | 1.1.1.1 | STP_0041 | -
MNXR15973_i: cis-3-chloro-2-propene-1-ol:NAD+ oxidoreductase | H(+) + NADH(2-) + cis-3-Chloroallyl aldehyde <=> cis-3-chloroprop-2-en-1-ol + NAD(+) | intracellular | 1.1.1.1 | STP_0041 | -
MNXR9912_i: Chloroacetic acid halidohydrolase | H(+) + glycolate + Cl(-) <=> chloroacetate + H2O | intracellular | 3.8.1.10, 3.8.1.2, 3.8.1.3, 3.8.1.9 | MetaCyc_GHCN_204_MONOMER or MetaCyc_GHCN_283_MONOMER or MetaCyc_GHCN_396_MONOMER or MetaCyc_GHCN_448_MONOMER or MetaCyc_GHCN_455_MONOMER or MetaCyc_GHCN_495_MONOMER or MetaCyc_GHCN_498_MONOMER or MetaCyc_GHCN_684_MONOMER or MetaCyc_GHCN_704_MONOMER or MetaCyc_GHCN_959_MONOMER or MetaCyc_GHCN_979_MONOMER or MetaCyc_GHCN_1108_MONOMER or MetaCyc_GHCN_1491_MONOMER or MetaCyc_GHCN_1587_MONOMER | -

Genes: STP_0041, MetaCyc_GHCN_204_MONOMER, MetaCyc_GHCN_283_MONOMER, MetaCyc_GHCN_396_MONOMER, MetaCyc_GHCN_448_MONOMER, MetaCyc_GHCN_455_MONOMER, MetaCyc_GHCN_495_MONOMER, MetaCyc_GHCN_498_MONOMER, MetaCyc_GHCN_684_MONOMER, MetaCyc_GHCN_704_MONOMER, MetaCyc_GHCN_959_MONOMER, MetaCyc_GHCN_979_MONOMER, MetaCyc_GHCN_1108_MONOMER, MetaCyc_GHCN_1491_MONOMER, MetaCyc_GHCN_1587_MONOMER